Calvin-Benson-Bassham cycle in an organism or community that the file does not name
Subsystem of agita_genomic (mishakula-group/Dechloromonas_agitata_GSM), a genome-scale metabolic model of an organism or community that the file does not name. It holds 23 reactions and 9 genes.

reaction | equation | compartment | EC | gene rule | PMID
rxn00549_c0: D-Fructose-1,6-bisphosphate 1-phosphohydrolase | H2O-c0 + D-fructose-1,6-bisphosphate-c0 → Phosphate-c0 + D-fructose-6-phosphate | cytosol | 3.1.3.11 | NZ_KI912532_1_313208_314212 | -
rxn00785_c0: D-Fructose 6-phosphate:D-glyceraldehyde-3-phosphate glycolaldehyde transferase | D-fructose-6-phosphate + Glyceraldehyde3-phosphate-c0 ⇌ D-Xylulose5-phosphate-c0 + D-Erythrose4-phosphate-c0 | cytosol | 2.2.1.1 | NZ_KI912532_1_315123_317075 | -
FBA3: Sedoheptulose 1,7-bisphosphate D-glyceraldehyde-3-phosphate-lyase | Sedoheptulose 1,7-bisphosphate-c0 ⇌ Glycerone-phosphate-c0 + D-Erythrose4-phosphate-c0 | cytosol | 4.1.2.13, 4.1.2.7 | NZ_KI912532_1_322008_323066 | -
TPI: D-glyceraldehyde-3-phosphate aldose-ketose-isomerase | Glyceraldehyde3-phosphate-c0 ⇌ Glycerone-phosphate-c0 | cytosol | 5.3.1.1 | NZ_KI912532_1_23876_23139 | -
FBA: D-fructose-1,6-bisphosphate D-glyceraldehyde-3-phosphate-lyase (glycerone-phosphate-forming) | D-fructose-1,6-bisphosphate-c0 ⇌ Glycerone-phosphate-c0 + Glyceraldehyde3-phosphate-c0 | cytosol | 4.1.2.13, 4.1.2.7 | NZ_KI912532_1_322008_323066 | -
FBA2: D-Fructose 1-phosphate D-glyceraldehyde-3-phosphate-lyase | D-fructose-1-phosphate-c0 ⇌ Glycerone-phosphate-c0 + D-Glyceraldehyde-c0 | cytosol | 4.1.2.13, 4.1.2.7 | NZ_KI912532_1_322008_323066 | -
rxn15116_c0: beta-D-fructose-1,6-bisphosphate D-glyceraldehyde-3-phosphate-lyase (glycerone-phosphate-forming) | beta-D-Fructose 1,6-bisphosphate-c0 ⇌ Glycerone-phosphate-c0 + Glyceraldehyde3-phosphate-c0 | cytosol | 4.1.2.13, 4.1.2.7 | NZ_KI912532_1_322008_323066 | -
GAPDH_nadp_hi: D-glyceraldehyde-3-phosphate:NADP+ oxidoreductase (phosphorylating) | Phosphate-c0 + NADP-c0 + Glyceraldehyde3-phosphate-c0 → H+-c0 + NADPH-c0 + 1,3-Bisphospho-D-glycerate-c0 | cytosol | 1.2.1.13 | NZ_KI912532_1_317115_318116 or NZ_KI912532_1_318216_319199 | - Closed in the default model.
PGK: ATP:3-phospho-D-glycerate 1-phosphotransferase | ATP-c0 + 3-Phosphoglycerate-c0 ⇌ ADP-c0 + 1,3-Bisphospho-D-glycerate-c0 | cytosol | 2.7.2.3 | NZ_KI912532_1_319259_320434 | -
rxn01200_c0: Sedoheptulose-7-phosphate:D-glyceraldehyde-3-phosphate glycolaldehyde transferase | Glyceraldehyde3-phosphate-c0 + Sedoheptulose7-phosphate-c0 ⇌ ribose-5-phosphate + D-Xylulose5-phosphate-c0 | cytosol | 2.2.1.1 | NZ_KI912532_1_315123_317075 | -
rxn00777_c0: D-ribose-5-phosphate aldose-ketose-isomerase | ribose-5-phosphate ⇌ D-Ribulose5-phosphate-c0 | cytosol | 5.3.1.6 | NZ_KI912532_1_293822_293160 | -
RPE: D-Ribulose-5-phosphate 3-epimerase | D-Ribulose5-phosphate-c0 ⇌ D-Xylulose5-phosphate-c0 | cytosol | 5.1.3.1 | NZ_KI912532_1_1704640_1705329 | -
rxn04676_c0: D-xylulose-5-phosphate:thiamin diphosphate glycolaldehydetransferase | TPP-c0 + D-Xylulose5-phosphate-c0 ⇌ Glyceraldehyde3-phosphate-c0 + 2-(1,2-Dihydroxyethyl)-TPP | cytosol | 2.2.1.1 | NZ_KI912532_1_315123_317075 | -
rxn04678_c0: D-Sedoheptulose-7-phosphate:thiamin diphosphate glycolaldehydetransferase | TPP-c0 + Sedoheptulose7-phosphate-c0 ⇌ ribose-5-phosphate + 2-(1,2-Dihydroxyethyl)-TPP | cytosol | 2.2.1.1 | NZ_KI912532_1_315123_317075 | -
rxn04443_c0: sedoheptulose-7-phosphate:D-glyceraldehyde-3-phosphate glycolaldehydetransferase | ribose-5-phosphate + Aminofructose 6-phosphate ⇌ Sedoheptulose7-phosphate-c0 + Iminoerythrose 4-phosphate | cytosol | 2.2.1.1 | NZ_KI912532_1_315123_317075 | -
rxn15630_c0: sedoheptulose-7-phosphate:D-glyceraldehyde-3-phosphate glycolaldehydetransferase | Aminofructose 6-phosphate + alpha-D-Ribose 5-phosphate-c0 ⇌ Sedoheptulose7-phosphate-c0 + Iminoerythrose 4-phosphate | cytosol | 2.2.1.1 | NZ_KI912532_1_315123_317075 | -
rxn15228_c0: Sedoheptulose-7-phosphate:D-glyceraldehyde-3-phosphate glycolaldehyde transferase | Glyceraldehyde3-phosphate-c0 + Sedoheptulose7-phosphate-c0 ⇌ D-Xylulose5-phosphate-c0 + alpha-D-Ribose 5-phosphate-c0 | cytosol | 2.2.1.1 | NZ_KI912532_1_315123_317075 | -
rxn15114_c0: D-ribose-5-phosphate aldose-ketose-isomerase | alpha-D-Ribose 5-phosphate-c0 ⇌ D-Ribulose5-phosphate-c0 | cytosol | 5.3.1.6 | NZ_KI912532_1_293822_293160 | -
rxn15640_c0: D-Sedoheptulose-7-phosphate:thiamin diphosphate glycolaldehydetransferase | TPP-c0 + Sedoheptulose7-phosphate-c0 ⇌ 2-(1,2-Dihydroxyethyl)-TPP + alpha-D-Ribose 5-phosphate-c0 | cytosol | 2.2.1.1 | NZ_KI912532_1_315123_317075 | -
rxn15271_c0: beta-D-Fructose 6-phosphate:D-glyceraldehyde-3-phosphate glycolaldehyde transferase | Glyceraldehyde3-phosphate-c0 + beta-D-Fructose 6-phosphate-c0 ⇌ D-Xylulose5-phosphate-c0 + D-Erythrose4-phosphate-c0 | cytosol | 2.2.1.1 | NZ_KI912532_1_315123_317075 | -
rxn15494_c0: beta-D-Fructose 1,6-bisphosphate 1-phosphohydrolase | H2O-c0 + beta-D-Fructose 1,6-bisphosphate-c0 → Phosphate-c0 + beta-D-Fructose 6-phosphate-c0 | cytosol | 3.1.3.11 | NZ_KI912532_1_313208_314212 | -
rxn33589_c0: Fructose-bisphosphatase | H2O-c0 + beta-D-Fructose 1,6-bisphosphate-c0 → Phosphate-c0 + D-fructose-6-phosphate | cytosol | 3.1.3.11 | NZ_KI912532_1_313208_314212 | -
rxn33862_c0: Ribulose Phosphate 3 Epimerase | L-ribulose-5-phosphate-c0 ⇌ L-Xylulose 5-phosphate-c0 | cytosol | 5.1.3.1 | NZ_KI912532_1_1704640_1705329 | -

Genes: NZ_KI912532_1_313208_314212, NZ_KI912532_1_23876_23139, NZ_KI912532_1_293822_293160, NZ_KI912532_1_317115_318116, NZ_KI912532_1_318216_319199, NZ_KI912532_1_315123_317075, NZ_KI912532_1_322008_323066, NZ_KI912532_1_319259_320434, NZ_KI912532_1_1704640_1705329